# Cardiolipin Biosynthesis CL(i-12:0/i-15:0/a-13:0/i-17:0)[rac] (SMP0509758)

Organism: Mus musculus
Category: Metabolite Pathway / Metabolic

## Description
Cardiolipin (CL) is an important component of the inner mitochondrial membrane where it constitutes about 20% of the total lipid composition. It is essential for the optimal function of numerous enzymes that are involved in mitochondrial energy metabolism (Wikipedia). Cardiolipin biosynthesis occurs mainly in the mitochondria, but there also exists an alternative synthesis route for CDP-diacylglycerol that takes place in the endoplasmic reticulum. This second route may supplement this pathway. All membrane-localized enzymes are coloured dark green in the image. First, dihydroxyacetone phosphate (or glycerone phosphate) from glycolysis is used by the cytosolic enzyme glycerol-3-phosphate dehydrogenase [NAD(+)] to synthesize sn-glycerol 3-phosphate. Second, the mitochondrial outer membrane enzyme glycerol-3-phosphate acyltransferase esterifies an acyl-group to the sn-1 position of sn-glycerol 3-phosphate to form 1-acyl-sn-glycerol 3-phosphate (lysophosphatidic acid or LPA). Third, the enzyme 1-acyl-sn-glycerol-3-phosphate acyltransferase converts LPA into phosphatidic acid (PA or 1,2-diacyl-sn-glycerol 3-phosphate) by esterifying an acyl-group to the sn-2 position of the glycerol backbone. PA is then transferred to the inner mitochondrial membrane to continue cardiolipin synthesis. Fourth, magnesium-dependent phosphatidate cytidylyltransferase catalyzes the conversion of PA into CDP-diacylglycerol. Fifth, CDP-diacylglycerol--glycerol-3-phosphate 3-phosphatidyltransferase synthesizes phosphatidylglycerophosphate (PGP). Sixth, phosphatidylglycerophosphatase and protein-tyrosine phosphatase dephosphorylates PGP to form phosphatidylglycerol (PG). Last, cardiolipin synthase catalyzes the synthesis of cardiolipin by transferring a phosphatidyl group from a second CDP-diacylglycerol to PG. It requires a divalent metal cation cofactor.

## Reactions among these elements
1. Dihydroxyacetone phosphate + NADH => Glycerol 3-phosphate + NAD; catalyst: Glycerol-3-phosphate dehydrogenase [NAD(+)], cytoplasmic (Gpd1)
2. Isododecanoyl-CoA + Glycerol 3-phosphate => Coenzyme A + LysoPA(i-12:0/0:0); catalyst: Glycerol-3-phosphate acyltransferase
3. LysoPA(i-12:0/0:0) + Isopentadecanoyl-CoA => PA(i-12:0/i-15:0) + Coenzyme A; catalyst: 1-Acyl-sn-glycerol-3-phosphate acyltransferase epsilon
4. Cytidine triphosphate + PA(i-12:0/i-15:0) => Pyrophosphate + CDP-DG(i-12:0/i-15:0); catalyst: Phosphatidate cytidylyltransferase 2
5. CDP-DG(i-12:0/i-15:0) + Glycerol 3-phosphate => PGP(i-12:0/i-15:0) + Cytidine monophosphate; catalyst: CDP-diacylglycerol--glycerol-3-phosphate 3-phosphatidyltransferase, mitochondrial

## Proteins
Glycerol-3-phosphate dehydrogenase [NAD(+)], cytoplasmic (Gpd1, P13707); Glycerol-3-phosphate dehydrogenase [NAD(+)], cytoplasmic (Gpd1, Q5DTS5); 1-Acyl-sn-glycerol-3-phosphate acyltransferase epsilon (Agpat5, Q9D1E8); 1-acyl-sn-glycerol-3-phosphate acyltransferase epsilon (Agpat5, Q8CGN6); Phosphatidate cytidylyltransferase 2 (Cds2, Q99L43); Phosphatidate cytidylyltransferase 2 (Cds2, Q6NSU1); CDP-diacylglycerol--glycerol-3-phosphate 3-phosphatidyltransferase, mitochondrial (Pgs1, Q8BHF7); CDP-diacylglycerol--glycerol-3-phosphate 3-phosphatidyltransferase, mitochondrial (Pgs1, Q8R4R7); Phosphatidylglycerophosphatase and protein-tyrosine phosphatase 1 (Ptpmt1, Q66GT5); Phosphatidylglycerophosphatase and protein-tyrosine phosphatase 1 (Ptpmt1, Q9D622); Glycerol-3-phosphate acyltransferase; Cardiolipin synthase

## Genes in the diagram
Gpam, Crls1

## Metabolites
CDP-DG(a-13:0/i-17:0); CDP-DG(i-12:0/i-15:0); Coenzyme A; Cytidine monophosphate; Cytidine triphosphate; Dihydroxyacetone phosphate; Glycerol 3-phosphate; Hydrogen Ion; Isododecanoyl-CoA; Isopentadecanoyl-CoA; LysoPA(i-12:0/0:0); NAD; NADH; PA(i-12:0/i-15:0); PG(16:0/16:0); PGP(i-12:0/i-15:0); Phosphate; Pyrophosphate; Water

## References
PMID 3027100, PMID 3755721, PMID 3015943, PMID 1721057, PMID 16682971, PMID 16141072